One subsystem of AGORA 1.03 Granulicatella adiacens ATCC 49175, a genome-scale metabolic model of Granulicatella adiacens ATCC 49175: 139 reactions and 84 genes.

reaction | equation | compartment | EC | gene rule | PMID
1,2 diacylglycerol transport (extracellular to cytoplasm, n-C18:0) | 1,2-Diacyl-sn-glycerol (dioctadecanoyl, n-C18:0) [extracellular space] => 1,2-Diacyl-sn-glycerol (dioctadecanoyl, n-C18:0) [cytosol] | several | - | - | -
2-Demethylmenaquinone 8 uptake via ABC transporter | 2-Demethylmenaquinone 8 [extracellular space] + ATP [cytosol] + Water [cytosol] => 2-Demethylmenaquinone 8 [cytosol] + ADP [cytosol] + proton [cytosol] + hydrogenphosphate [cytosol] | several | - | - | -
2-Oxobutanoate transport via proton symport, reversible | 2-Oxobutanoate [extracellular space] + proton [extracellular space] <=> 2-Oxobutanoate [cytosol] + proton [cytosol] | several | - | - | -
3-Methyl-2-oxopentanoate transport via proton symport reversible | 3-methyl-2-oxopentanoate [extracellular space] + proton [extracellular space] <=> 3-methyl-2-oxopentanoate [cytosol] + proton [cytosol] | several | - | - | -
4-Hydroxybenzoate transport via proton symport | 4-hydroxybenzoate [extracellular space] + proton [extracellular space] <=> 4-hydroxybenzoate [cytosol] + proton [cytosol] | several | - | - | -
Acetaldehyde Reversible Transport | acetaldehyde [extracellular space] <=> acetaldehyde [cytosol] | several | - | - | -
N-Acetyl-D-glucosamine transport via PEP:Pyr PTS | N-acetyl-D-glucosamine [extracellular space] + Phosphoenolpyruvate [cytosol] => N-acetyl-D-glucosamine 6-phosphate(2-) [cytosol] + pyruvate [cytosol] | several | - | (g.2710.peg.1779 or g.2710.peg.1162) and (g.2710.peg.1779 or g.2710.peg.1162) and g.2710.peg.182 and unknown gene | -
Acetate Reversible Transport via Proton Symport | acetate [extracellular space] + proton [extracellular space] <=> acetate [cytosol] + proton [cytosol] | several | - | - | -
adenine transport in via proton symport, reversible | Adenine [extracellular space] + proton [extracellular space] <=> Adenine [cytosol] + proton [cytosol] | several | - | - | -
L-alanyl-L-aspartate transport via ABC system | L-alanyl-L-aspartate [extracellular space] + ATP [cytosol] + Water [cytosol] => ADP [cytosol] + L-alanyl-L-aspartate [cytosol] + proton [cytosol] + hydrogenphosphate [cytosol] | several | - | (g.2710.peg.623 or g.2710.peg.627) or (g.2710.peg.31 or g.2710.peg.86) or (g.2710.peg.341 or g.2710.peg.565) or (g.2710.peg.953 or g.2710.peg.944 or g.2710.peg.140 or g.2710.peg.1687) | -
L-alanyl-L-glutamine transport via ABC system | L-alanyl-L-glutamine [extracellular space] + ATP [cytosol] + Water [cytosol] => ADP [cytosol] + L-alanyl-L-glutamine [cytosol] + proton [cytosol] + hydrogenphosphate [cytosol] | several | - | (g.2710.peg.623 or g.2710.peg.627) or (g.2710.peg.86 or g.2710.peg.31) or (g.2710.peg.565 or g.2710.peg.341) or (g.2710.peg.944 or g.2710.peg.140 or g.2710.peg.953 or g.2710.peg.1687) | -
L-alanyl-L-glutamate transport via ABC system | L-alanyl-L-glutamate [extracellular space] + ATP [cytosol] + Water [cytosol] => ADP [cytosol] + L-alanyl-L-glutamate [cytosol] + proton [cytosol] + hydrogenphosphate [cytosol] | several | - | (g.2710.peg.627 or g.2710.peg.623) or (g.2710.peg.86 or g.2710.peg.31) or (g.2710.peg.565 or g.2710.peg.341) or (g.2710.peg.140 or g.2710.peg.944 or g.2710.peg.953 or g.2710.peg.1687) | -
L-alanylglycine transport via ABC system | L-alanylglycine [extracellular space] + ATP [cytosol] + Water [cytosol] => ADP [cytosol] + L-alanylglycine [cytosol] + proton [cytosol] + hydrogenphosphate [cytosol] | several | - | (g.2710.peg.627 or g.2710.peg.623) or (g.2710.peg.31 or g.2710.peg.86) or (g.2710.peg.341 or g.2710.peg.565) or (g.2710.peg.1687 or g.2710.peg.953 or g.2710.peg.140 or g.2710.peg.944) | -
L-alanyl-L-histidine transport via ABC system | L-alanyl-L-histidine [extracellular space] + ATP [cytosol] + Water [cytosol] => ADP [cytosol] + L-alanyl-L-histidine [cytosol] + proton [cytosol] + hydrogenphosphate [cytosol] | several | - | (g.2710.peg.627 or g.2710.peg.623) or (g.2710.peg.31 or g.2710.peg.86) or (g.2710.peg.341 or g.2710.peg.565) or (g.2710.peg.944 or g.2710.peg.140 or g.2710.peg.953 or g.2710.peg.1687) | -
L-alanyl-L-leucine transport via ABC system | L-alanyl-L-leucine [extracellular space] + ATP [cytosol] + Water [cytosol] => ADP [cytosol] + L-alanyl-L-leucine [cytosol] + proton [cytosol] + hydrogenphosphate [cytosol] | several | - | (g.2710.peg.627 or g.2710.peg.623) or (g.2710.peg.86 or g.2710.peg.31) or (g.2710.peg.565 or g.2710.peg.341) or (g.2710.peg.953 or g.2710.peg.140 or g.2710.peg.944 or g.2710.peg.1687) | -
L-alanyl-L-threonine transport via ABC system | L-alanyl-L-threonine [extracellular space] + ATP [cytosol] + Water [cytosol] => ADP [cytosol] + L-alanyl-L-threonine [cytosol] + proton [cytosol] + hydrogenphosphate [cytosol] | several | - | (g.2710.peg.627 or g.2710.peg.623) or (g.2710.peg.86 or g.2710.peg.31) or (g.2710.peg.341 or g.2710.peg.565) or (g.2710.peg.1687 or g.2710.peg.953 or g.2710.peg.944 or g.2710.peg.140) | -
L-Alanine Reversible Transport via Proton Symport | L-alanine [extracellular space] + proton [extracellular space] <=> L-alanine [cytosol] + proton [cytosol] | several | - | - | -
AMP transport in via proton symport, irreversible | AMP [extracellular space] + proton [extracellular space] => AMP [cytosol] + proton [cytosol] | several | - | - | -
arbutin transport via PEP:Pyr PTS | Arbutin [extracellular space] + Phosphoenolpyruvate [cytosol] => Arbutin 6-phosphate [cytosol] + pyruvate [cytosol] | several | - | unknown genes and g.2710.peg.182 | -
L-arabinose transport via ABC system | L-arabinose [extracellular space] + ATP [cytosol] + Water [cytosol] => ADP [cytosol] + L-arabinose [cytosol] + proton [cytosol] + hydrogenphosphate [cytosol] | several | 3.6.3.17 | (unknown gene and g.2710.peg.872 and g.2710.peg.954) or g.2710.peg.233 | -
L arginine transport in via proton symport | L-argininium(1+) [extracellular space] + proton [extracellular space] => L-argininium(1+) [cytosol] + proton [cytosol] | several | - | unknown gene | -
L-asparagine reversible transport via proton symport | L-asparagine [extracellular space] + proton [extracellular space] <=> L-asparagine [cytosol] + proton [cytosol] | several | - | - | -
L-aspartate reversible transport via proton symport | L-aspartate(1-) [extracellular space] + proton [extracellular space] <=> L-aspartate(1-) [cytosol] + proton [cytosol] | several | - | - | -
Calcium transport via proton antiport, irreversible | calcium(2+) [extracellular space] + proton [cytosol] => calcium(2+) [cytosol] + proton [extracellular space] | several | - | unknown gene | -
cadmium transport out via ABC system | ATP [cytosol] + Cadmium [cytosol] + Water [cytosol] => ADP [cytosol] + Cadmium [extracellular space] + proton [cytosol] + hydrogenphosphate [cytosol] | several | 3.6.3.3, 3.6.3.46 | g.2710.peg.1788 or g.2710.peg.325 or g.2710.peg.1323 or g.2710.peg.1696 | -
cellobiose transport via PEPPyr PTS | cellobiose [extracellular space] + Phosphoenolpyruvate [cytosol] => 6-Phospho-beta-D-glucosyl-(1,4)-D-glucose [cytosol] + pyruvate [cytosol] | several | - | ((g.2710.peg.1187 or g.2710.peg.768 or g.2710.peg.1206 or g.2710.peg.898) and (g.2710.peg.1293 or g.2710.peg.373 or g.2710.peg.1792)) or (g.2710.peg.617 or g.2710.peg.1066 or g.2710.peg.1106) | -
L-cysteinylglycine transport via ABC system | ATP [cytosol] + L-cysteinylglycine [extracellular space] + Water [cytosol] => ADP [cytosol] + L-cysteinylglycine [cytosol] + proton [cytosol] + hydrogenphosphate [cytosol] | several | - | (g.2710.peg.623 or g.2710.peg.627) or (g.2710.peg.31 or g.2710.peg.86) or (g.2710.peg.565 or g.2710.peg.341) or (g.2710.peg.953 or g.2710.peg.944 or g.2710.peg.140 or g.2710.peg.1687) | -
CO2 Transporter via Diffusion | carbon dioxide [extracellular space] <=> carbon dioxide [cytosol] | several | - | unknown gene | -
cytosine transport in via proton symport | cytosine [extracellular space] + proton [extracellular space] => cytosine [cytosol] + proton [cytosol] | several | - | - | -
L-cysteine reversible transport via proton symport | L-cysteine [extracellular space] + proton [extracellular space] <=> L-cysteine [cytosol] + proton [cytosol] | several | - | - | -
Cytidine Transport in via Proton Symport, Reversible | Cytidine [extracellular space] + proton [extracellular space] <=> Cytidine [cytosol] + proton [cytosol] | several | - | - | -
deoxyadenosine transport in via proton symport reversible | 2-deoxyadenosine [extracellular space] + proton [extracellular space] <=> 2-deoxyadenosine [cytosol] + proton [cytosol] | several | - | - | -
M-diaminopimelic acid ABC transport | meso-2,6-Diaminoheptanedioate [extracellular space] + ATP [cytosol] + Water [cytosol] => meso-2,6-Diaminoheptanedioate [cytosol] + ADP [cytosol] + proton [cytosol] + hydrogenphosphate [cytosol] | several | - | unknown gene | -
deoxycytidine transport in via proton symport reversible | Deoxycytidine [extracellular space] + proton [extracellular space] <=> Deoxycytidine [cytosol] + proton [cytosol] | several | - | - | -
2-dehydro-3-deoxy-D-gluconate transport via proton symport, reversible | 2-Dehydro-3-deoxy-D-gluconate [extracellular space] + proton [extracellular space] <=> 2-Dehydro-3-deoxy-D-gluconate [cytosol] + proton [cytosol] | several | - | g.2710.peg.1573 | -
Deoxyguanosine transport via proton symport reversible | Deoxyguanosine [extracellular space] + proton [extracellular space] <=> Deoxyguanosine [cytosol] + proton [cytosol] | several | - | - | -
Deoxyribose transport via ABC system | ATP [cytosol] + 2-deoxy-D-ribose [extracellular space] + Water [cytosol] => ADP [cytosol] + 2-deoxy-D-ribose [cytosol] + proton [cytosol] + hydrogenphosphate [cytosol] | several | - | unknown gene and g.2710.peg.685 and unknown gene and g.2710.peg.716 | -
D-Lactate Transport via Proton Symport | proton [extracellular space] + (R)-lactate [extracellular space] <=> proton [cytosol] + (R)-lactate [cytosol] | several | - | - | -
Ethanol Reversible Transport | ethanol [extracellular space] <=> ethanol [cytosol] | several | - | - | -
iron (II) transport via ABC system | ATP [cytosol] + Fe2+ [extracellular space] + Water [cytosol] => ADP [cytosol] + Fe2+ [cytosol] + proton [cytosol] + hydrogenphosphate [cytosol] | several | - | - | -
Fe2 NAD oxidoreductase | 2 Fe2+ + proton + Nicotinamide adenine dinucleotide <=> 2 Fe3+ + Nicotinamide adenine dinucleotide - reduced | cytosol | - | g.2710.peg.1734 | -
iron (III) transport via ABC system | ATP [cytosol] + Fe3+ [extracellular space] + Water [cytosol] => ADP [cytosol] + Fe3+ [cytosol] + proton [cytosol] + hydrogenphosphate [cytosol] | several | 3.6.3.30 | unknown gene | -
Folate transport via proton simport | Folate [extracellular space] + proton [extracellular space] <=> Folate [cytosol] + proton [cytosol] | several | - | unknown gene | -
formate transport in via proton symport | Formate [extracellular space] + proton [extracellular space] <=> Formate [cytosol] + proton [cytosol] | several | - | - | -
D-fructose transport via PEP:Pyr PTS | D-Fructose [extracellular space] + Phosphoenolpyruvate [cytosol] => D-Fructose 1-phosphate [cytosol] + pyruvate [cytosol] | several | - | unknown gene and (g.2710.peg.1173 or g.2710.peg.1520) and (g.2710.peg.1409 or g.2710.peg.1173 or g.2710.peg.1520) and g.2710.peg.182 and (g.2710.peg.1173 or g.2710.peg.1520) | -
Galactitol transport via PEP:Pyr PTS | galactitol [extracellular space] + Phosphoenolpyruvate [cytosol] => Galactitol 1-phosphate [cytosol] + pyruvate [cytosol] | several | - | g.2710.peg.566 and g.2710.peg.664 and g.2710.peg.366 and unknown gene and g.2710.peg.182 | -
D-glucosamine transport via PEP:Pyr PTS | D-Glucosamine [extracellular space] + Phosphoenolpyruvate [cytosol] => D-Glucosamine 6-phosphate [cytosol] + pyruvate [cytosol] | several | - | g.2710.peg.182 and unknown gene | -
Glycoaldehydye reversible transport | glycolaldehyde [extracellular space] <=> glycolaldehyde [cytosol] | several | - | - | -
D-glucose transport via ABC system | ATP [cytosol] + D-glucose [extracellular space] + Water [cytosol] => ADP [cytosol] + D-glucose [cytosol] + proton [cytosol] + hydrogenphosphate [cytosol] | several | 3.6.3.17 | (g.2710.peg.954 and unknown gene and g.2710.peg.872) or g.2710.peg.233 | -
D-glucose transport via PEP:Pyr PTS | D-glucose [extracellular space] + Phosphoenolpyruvate [cytosol] => D-Glucose 6-phosphate [cytosol] + pyruvate [cytosol] | several | - | unknown gene and g.2710.peg.182 and unknown genes | -
L-glutamine transport via ABC system | ATP [cytosol] + L-glutamine [extracellular space] + Water [cytosol] => ADP [cytosol] + L-glutamine [cytosol] + proton [cytosol] + hydrogenphosphate [cytosol] | several | 3.6.3.21 | g.2710.peg.749 and g.2710.peg.749 and unknown gene | -
L-glutamine reversible transport via proton symport | L-glutamine [extracellular space] + proton [extracellular space] <=> L-glutamine [cytosol] + proton [cytosol] | several | - | - | -
L-glutamate transport via proton symport, reversible | L-glutamate(1-) [extracellular space] + proton [extracellular space] <=> L-glutamate(1-) [cytosol] + proton [cytosol] | several | - | - | -
Glycyl-L-asparagine transport via ABC system | ATP [cytosol] + Glycyl-L-asparagine [extracellular space] + Water [cytosol] => ADP [cytosol] + Glycyl-L-asparagine [cytosol] + proton [cytosol] + hydrogenphosphate [cytosol] | several | - | (g.2710.peg.623 or g.2710.peg.627) or (g.2710.peg.86 or g.2710.peg.31) or (g.2710.peg.565 or g.2710.peg.341) or (g.2710.peg.944 or g.2710.peg.140 or g.2710.peg.953 or g.2710.peg.1687) | -
Glycyl-L-aspartate transport via ABC system | ATP [cytosol] + Glycyl-L-aspartate [extracellular space] + Water [cytosol] => ADP [cytosol] + Glycyl-L-aspartate [cytosol] + proton [cytosol] + hydrogenphosphate [cytosol] | several | - | (g.2710.peg.627 or g.2710.peg.623) or (g.2710.peg.31 or g.2710.peg.86) or (g.2710.peg.341 or g.2710.peg.565) or (g.2710.peg.1687 or g.2710.peg.953 or g.2710.peg.944 or g.2710.peg.140) | -
sn-Glycerol 3-phosphate transport via ABC system | ATP [cytosol] + Glycerol 3-phosphate [extracellular space] + Water [cytosol] => ADP [cytosol] + Glycerol 3-phosphate [cytosol] + proton [cytosol] + hydrogenphosphate [cytosol] | several | 3.6.3.20 | g.2710.peg.1235 | -
Gly-Cys ABC transporter | ATP [cytosol] + Gly-Cys [extracellular space] + Water [cytosol] => ADP [cytosol] + Gly-Cys [cytosol] + proton [cytosol] + hydrogenphosphate [cytosol] | several | - | (g.2710.peg.627 or g.2710.peg.623) or (g.2710.peg.31 or g.2710.peg.86) or (g.2710.peg.341 or g.2710.peg.565) or (g.2710.peg.1687 or g.2710.peg.953 or g.2710.peg.140 or g.2710.peg.944) | -
Glycerol Transport via Channel | Glycerol [cytosol] <=> Glycerol [extracellular space] | several | - | g.2710.peg.1439 | -
Glycyl-L-glutamine transport via ABC system | ATP [cytosol] + Glycyl-L-glutamine [extracellular space] + Water [cytosol] => ADP [cytosol] + Glycyl-L-glutamine [cytosol] + proton [cytosol] + hydrogenphosphate [cytosol] | several | - | (g.2710.peg.627 or g.2710.peg.623) or (g.2710.peg.86 or g.2710.peg.31) or (g.2710.peg.565 or g.2710.peg.341) or (g.2710.peg.944 or g.2710.peg.140 or g.2710.peg.953 or g.2710.peg.1687) | -
Glycyl-L-glutamate transport via ABC system | ATP [cytosol] + Glycyl-L-glutamate [extracellular space] + Water [cytosol] => ADP [cytosol] + Glycyl-L-glutamate [cytosol] + proton [cytosol] + hydrogenphosphate [cytosol] | several | - | (g.2710.peg.623 or g.2710.peg.627) or (g.2710.peg.86 or g.2710.peg.31) or (g.2710.peg.341 or g.2710.peg.565) or (g.2710.peg.140 or g.2710.peg.944 or g.2710.peg.953 or g.2710.peg.1687) | -
Transport of Glycylleucine by the Apical Pept1 Amino Acid Transporters | Glycylleucine [extracellular space] + proton [extracellular space] => Glycylleucine [cytosol] + proton [cytosol] | several | - | (g.2710.peg.623 or g.2710.peg.627) or (g.2710.peg.31 or g.2710.peg.86) or (g.2710.peg.341 or g.2710.peg.565) or (g.2710.peg.140 or g.2710.peg.944 or g.2710.peg.953 or g.2710.peg.1687) | -
Glycyl-L-methionine transport via ABC system | ATP [cytosol] + Glycyl-L-methionine [extracellular space] + Water [cytosol] => ADP [cytosol] + Glycyl-L-methionine [cytosol] + proton [cytosol] + hydrogenphosphate [cytosol] | several | - | (g.2710.peg.623 or g.2710.peg.627) or (g.2710.peg.31 or g.2710.peg.86) or (g.2710.peg.565 or g.2710.peg.341) or (g.2710.peg.1687 or g.2710.peg.953 or g.2710.peg.140 or g.2710.peg.944) | -
Glycyl-L-phenylalanine transport via ABC system | ATP [cytosol] + Glycylphenylalanine [extracellular space] + Water [cytosol] => ADP [cytosol] + Glycylphenylalanine [cytosol] + proton [cytosol] + hydrogenphosphate [cytosol] | several | - | (g.2710.peg.623 or g.2710.peg.627) or (g.2710.peg.86 or g.2710.peg.31) or (g.2710.peg.565 or g.2710.peg.341) or (g.2710.peg.953 or g.2710.peg.944 or g.2710.peg.140 or g.2710.peg.1687) | -
Glycyl-L-proline transport via ABC system | ATP [cytosol] + Glycylproline [extracellular space] + Water [cytosol] => ADP [cytosol] + Glycylproline [cytosol] + proton [cytosol] + hydrogenphosphate [cytosol] | several | - | (g.2710.peg.627 or g.2710.peg.623) or (g.2710.peg.31 or g.2710.peg.86) or (g.2710.peg.341 or g.2710.peg.565) or (g.2710.peg.1687 or g.2710.peg.953 or g.2710.peg.944 or g.2710.peg.140) | -
Glycyl-L-tyrosine transport via ABC system | ATP [cytosol] + Glycyl-L-tyrosine [extracellular space] + Water [cytosol] => ADP [cytosol] + Glycyl-L-tyrosine [cytosol] + proton [cytosol] + hydrogenphosphate [cytosol] | several | - | (g.2710.peg.627 or g.2710.peg.623) or (g.2710.peg.31 or g.2710.peg.86) or (g.2710.peg.341 or g.2710.peg.565) or (g.2710.peg.1687 or g.2710.peg.944 or g.2710.peg.140 or g.2710.peg.953) | -
Glycine Reversible Transport via Proton Symport | Glycine [extracellular space] + proton [extracellular space] <=> Glycine [cytosol] + proton [cytosol] | several | - | - | -
Transport of Guanine | Guanine [extracellular space] <=> Guanine [cytosol] | several | - | - | -
guanine transport in via proton symport | Guanine [extracellular space] + proton [extracellular space] => Guanine [cytosol] + proton [cytosol] | several | - | - | -
H2O Transport via Diffusion | Water [extracellular space] <=> Water [cytosol] | several | - | unknown gene | -
Heme transport via ABC system | ATP [cytosol] + Water [cytosol] + Protoheme [extracellular space] => ADP [cytosol] + proton [cytosol] + Protoheme [cytosol] + hydrogenphosphate [cytosol] | several | 3.6.3.41 | unknown gene | -
Mercury (Hg+2) ABC transporter | ATP [cytosol] + Water [cytosol] + Hg2+ [cytosol] => ADP [cytosol] + proton [cytosol] + Hg2+ [extracellular space] + hydrogenphosphate [cytosol] | several | - | g.2710.peg.1788 or g.2710.peg.325 or g.2710.peg.1696 or g.2710.peg.1323 | -
L-histidine reversible transport via proton symport | proton [extracellular space] + L-histidine [extracellular space] <=> proton [cytosol] + L-histidine [cytosol] | several | - | - | -
L-isoleucine transport via ABC system | ATP [cytosol] + Water [cytosol] + L-isoleucine [extracellular space] => ADP [cytosol] + proton [cytosol] + L-isoleucine [cytosol] + hydrogenphosphate [cytosol] | several | - | g.2710.peg.1382 or g.2710.peg.1021 or g.2710.peg.1640 or g.2710.peg.1742 or g.2710.peg.1148 | -
L-isoleucine reversible transport via proton symport | proton [extracellular space] + L-isoleucine [extracellular space] <=> proton [cytosol] + L-isoleucine [cytosol] | several | - | (g.2710.peg.156 or g.2710.peg.1698) or (g.2710.peg.1247 or g.2710.peg.1392) | -
L-leucine transport via ABC system | ATP [cytosol] + Water [cytosol] + L-leucine [extracellular space] => ADP [cytosol] + proton [cytosol] + L-leucine [cytosol] + hydrogenphosphate [cytosol] | several | - | g.2710.peg.1382 or g.2710.peg.1021 or g.2710.peg.1640 or g.2710.peg.1742 or g.2710.peg.1148 | -
L-leucine reversible transport via proton symport | proton [extracellular space] + L-leucine [extracellular space] <=> proton [cytosol] + L-leucine [cytosol] | several | - | (g.2710.peg.156 or g.2710.peg.1698) or (g.2710.peg.1392 or g.2710.peg.1247) | -
L-lysine transport via ABC system | ATP [cytosol] + Water [cytosol] + L-lysinium(1+) [extracellular space] => ADP [cytosol] + proton [cytosol] + L-lysinium(1+) [cytosol] + hydrogenphosphate [cytosol] | several | 3.6.3.21 | unknown gene | -
L-Lactate Reversible Transport via Proton Symport | proton [extracellular space] + (S)-lactate [extracellular space] <=> proton [cytosol] + (S)-lactate [cytosol] | several | - | - | -
maltose transport via ABC system | ATP [cytosol] + Water [cytosol] + Maltose [extracellular space] => ADP [cytosol] + proton [cytosol] + Maltose [cytosol] + hydrogenphosphate [cytosol] | several | 3.6.3.19 | (g.2710.peg.954 and g.2710.peg.872 and unknown gene) or g.2710.peg.233 | -
maltose transport via PEP:Pyr PTS | Maltose [extracellular space] + Phosphoenolpyruvate [cytosol] => Maltose 6-phosphate [cytosol] + pyruvate [cytosol] | several | - | unknown genes and g.2710.peg.182 | -
D-mannose transport via PEP:Pyr PTS | D-Mannose [extracellular space] + Phosphoenolpyruvate [cytosol] => D-Mannose 6-phosphate [cytosol] + pyruvate [cytosol] | several | - | (g.2710.peg.1760 or g.2710.peg.84) or (unknown gene and (g.2710.peg.1 or g.2710.peg.1647 or g.2710.peg.1524) and g.2710.peg.182 and (g.2710.peg.1524 or g.2710.peg.1621) and (g.2710.peg.1524 or g.2710.peg.1621)) | -
L-methionyl-L-alanine transport via ABC system | ATP [cytosol] + Water [cytosol] + L-methionyl-L-alanine [extracellular space] => ADP [cytosol] + proton [cytosol] + L-methionyl-L-alanine [cytosol] + hydrogenphosphate [cytosol] | several | - | (g.2710.peg.627 or g.2710.peg.623) or (g.2710.peg.86 or g.2710.peg.31) or (g.2710.peg.565 or g.2710.peg.341) or (g.2710.peg.944 or g.2710.peg.140 or g.2710.peg.953 or g.2710.peg.1687) | -
D-methionine transport via ABC system | ATP [cytosol] + Water [cytosol] + D-Methionine [extracellular space] => ADP [cytosol] + proton [cytosol] + D-Methionine [cytosol] + hydrogenphosphate [cytosol] | several | - | (g.2710.peg.332 or g.2710.peg.1668 or g.2710.peg.870 or g.2710.peg.85) and (g.2710.peg.742 or g.2710.peg.506) and unknown gene | -
L-methionine S-oxide transport via ABC system | ATP [cytosol] + Water [cytosol] + L-Methionine Sulfoxide [extracellular space] => ADP [cytosol] + proton [cytosol] + L-Methionine Sulfoxide [cytosol] + hydrogenphosphate [cytosol] | several | - | unknown gene and (g.2710.peg.870 or g.2710.peg.1668 or g.2710.peg.332 or g.2710.peg.85) and (g.2710.peg.742 or g.2710.peg.506) | -
L-methionine-S-oxide reductase, reversible | L-Methionine Sulfoxide + Reduced thioredoxin <=> Water + L-methionine + Oxidized thioredoxin | cytosol | - | g.2710.peg.1750 or g.2710.peg.1550 | -
L-methionine reversible transport via proton symport | proton [extracellular space] + L-methionine [extracellular space] <=> proton [cytosol] + L-methionine [cytosol] | several | - | - | -
L-methionine R-oxide transport via ABC system | ATP [cytosol] + Water [cytosol] + L-methionine-R-sulfoxide [extracellular space] => ADP [cytosol] + proton [cytosol] + L-methionine-R-sulfoxide [cytosol] + hydrogenphosphate [cytosol] | several | - | unknown gene and (g.2710.peg.85 or g.2710.peg.332 or g.2710.peg.870 or g.2710.peg.1668) and (g.2710.peg.506 or g.2710.peg.742) | -
L-methionine transport via ABC system | ATP [cytosol] + Water [cytosol] + L-methionine [extracellular space] => ADP [cytosol] + proton [cytosol] + L-methionine [cytosol] + hydrogenphosphate [cytosol] | several | - | unknown gene and (g.2710.peg.506 or g.2710.peg.742) and (g.2710.peg.85 or g.2710.peg.870 or g.2710.peg.1668 or g.2710.peg.332) | -
Menaquinone Secretion/ Uptake (Menaquinone 8) | Menaquinone 8 [cytosol] <=> Menaquinone 8 [extracellular space] | several | - | - | -
mannitol transport via PEP:Pyr PTS | D-Mannitol [extracellular space] + Phosphoenolpyruvate [cytosol] => D-Mannitol 1-phosphate [cytosol] + pyruvate [cytosol] | several | - | unknown genes and g.2710.peg.182 and unknown gene | -
manganese transport via ABC system | ATP [cytosol] + Water [cytosol] + Mn2+ [extracellular space] => ADP [cytosol] + proton [cytosol] + Mn2+ [cytosol] + hydrogenphosphate [cytosol] | several | 3.6.3.35 | g.2710.peg.7 and g.2710.peg.688 and g.2710.peg.174 and unknown gene | -
manganese transport in via proton symport | proton [extracellular space] + Mn2+ [extracellular space] => proton [cytosol] + Mn2+ [cytosol] | several | - | g.2710.peg.736 | -
Nicotinic acid transport by proton symport reversible | proton [cytosol] + Nicotinate [cytosol] <=> proton [extracellular space] + Nicotinate [extracellular space] | several | - | - | -
Transport of Ammonium ion | Ammonium [extracellular space] <=> Ammonium [cytosol] | several | - | - | -
O2 Transport (Diffusion) | O2 [extracellular space] <=> O2 [cytosol] | several | - | unknown gene | -
Lead (Pb+2) ABC transporter | ATP [cytosol] + Water [cytosol] + Lead [cytosol] => ADP [cytosol] + proton [cytosol] + Lead [extracellular space] + hydrogenphosphate [cytosol] | several | - | g.2710.peg.1323 or g.2710.peg.1696 or g.2710.peg.325 or g.2710.peg.1788 | -
L-phenylalanine reversible transport via proton symport | proton [extracellular space] + L-phenylalanine [extracellular space] <=> proton [cytosol] + L-phenylalanine [cytosol] | several | - | - | -
phosphate transport via ABC system | ATP [cytosol] + Water [cytosol] + hydrogenphosphate [extracellular space] => ADP [cytosol] + proton [cytosol] + 2 hydrogenphosphate [cytosol] | several | 3.6.3.27 | - | -
PIt7ir | 3 Sodium [extracellular space] + hydrogenphosphate [extracellular space] => 3 Sodium [cytosol] + hydrogenphosphate [cytosol] | several | - | g.2710.peg.1485 | -
Pantothenate transport via ECF transporter | ATP [cytosol] + Water [cytosol] + (R)-Pantothenate [extracellular space] => ADP [cytosol] + proton [cytosol] + hydrogenphosphate [cytosol] + (R)-Pantothenate [cytosol] | several | - | - | -
propionate transporter, irreversible | propionate [cytosol] => propionate [extracellular space] | several | - | - | -
L-Proline Reversible Transport via Proton Symport | proton [extracellular space] + L-proline [extracellular space] <=> proton [cytosol] + L-proline [cytosol] | several | - | - | -
putrescine transport in via proton symport | proton [extracellular space] + Putrescine [extracellular space] => proton [cytosol] + Putrescine [cytosol] | several | - | unknown gene | -
Pyridoxamine transport via ECF transporter | ATP [cytosol] + Water [cytosol] + Pyridoxamine [extracellular space] => ADP [cytosol] + proton [cytosol] + hydrogenphosphate [cytosol] + Pyridoxamine [cytosol] | several | - | - | -
Pyridoxine transport via ECF transporter | ATP [cytosol] + Water [cytosol] + Pyridoxine [extracellular space] => ADP [cytosol] + proton [cytosol] + hydrogenphosphate [cytosol] + Pyridoxine [cytosol] | several | - | - | -
Pyridoxal transport via ECF transporter | ATP [cytosol] + Water [cytosol] + Pyridoxal [extracellular space] => ADP [cytosol] + proton [cytosol] + hydrogenphosphate [cytosol] + Pyridoxal [cytosol] | several | - | - | -
Ubiquinone-8 uptake via ABC transporter | ATP [cytosol] + Water [cytosol] + Ubiquinone-8 [extracellular space] => ADP [cytosol] + proton [cytosol] + hydrogenphosphate [cytosol] + Ubiquinone-8 [cytosol] | several | - | - | -
riboflavin transport in via proton symport reversible | proton [extracellular space] + Riboflavin [extracellular space] <=> proton [cytosol] + Riboflavin [cytosol] | several | - | g.2710.peg.1625 | -
salicin transport via PEP:Pyr PTS | Phosphoenolpyruvate [cytosol] + Salicin [extracellular space] => pyruvate [cytosol] + Salicin 6-phosphate [cytosol] | several | - | g.2710.peg.182 and unknown genes | -
D sorbitol transport via PEPPyr PTS | Phosphoenolpyruvate [cytosol] + D-glucitol [extracellular space] => pyruvate [cytosol] + D-Sorbitol 6-phosphate [cytosol] | several | - | unknown genes and g.2710.peg.182 | -
L-serine reversible transport via proton symport | proton [extracellular space] + L-serine [extracellular space] <=> proton [cytosol] + L-serine [cytosol] | several | - | - | -
Siroheme transport via ABC system | ATP [cytosol] + Water [cytosol] + Siroheme [extracellular space] => ADP [cytosol] + proton [cytosol] + hydrogenphosphate [cytosol] + Siroheme [cytosol] | several | - | - | -
sulfate transport in via proton symport | proton [extracellular space] + sulfate [extracellular space] <=> proton [cytosol] + sulfate [cytosol] | several | - | unknown gene | -
spermidine transport via ABC system | ATP [cytosol] + Water [cytosol] + Spermidine [extracellular space] => ADP [cytosol] + proton [cytosol] + hydrogenphosphate [cytosol] + Spermidine [cytosol] | several | 3.6.3.31 | unknown gene | -
succinate transport via proton symport | proton [extracellular space] + Succinate [extracellular space] <=> proton [cytosol] + Succinate [cytosol] | several | - | - | -
sucrose transport via PEP:Pyr PTS | Phosphoenolpyruvate [cytosol] + Sucrose [extracellular space] => pyruvate [cytosol] + Sucrose 6-phosphate [cytosol] | several | - | g.2710.peg.182 and g.2710.peg.1433 and unknown gene and g.2710.peg.1433 | -
Thymidine Transport in via Proton Symport Reversible | proton [extracellular space] + Thymidine [extracellular space] <=> proton [cytosol] + Thymidine [cytosol] | several | - | - | -
thiamine transport via ABC system | ATP [cytosol] + Water [cytosol] + Thiamin [extracellular space] => ADP [cytosol] + proton [cytosol] + hydrogenphosphate [cytosol] + Thiamin [cytosol] | several | - | unknown gene and g.2710.peg.932 and unknown gene | -
L-threonine reversible transport via proton symport | proton [extracellular space] + L-threonine [extracellular space] <=> proton [cytosol] + L-threonine [cytosol] | several | - | - | -
trehalose transport via PEP:Pyr PTS | Phosphoenolpyruvate [cytosol] + Trehalose [extracellular space] => pyruvate [cytosol] + alpha,alpha-Trehalose 6-phosphate [cytosol] | several | 2.7.1.69 | unknown genes and g.2710.peg.182 | -
L-tryptophan reversible transport via proton symport | proton [extracellular space] + L-tryptophan [extracellular space] <=> proton [cytosol] + L-tryptophan [cytosol] | several | - | unknown gene | -
L-tyrosine reversible transport via proton symport | proton [extracellular space] + L-tyrosine [extracellular space] <=> proton [cytosol] + L-tyrosine [cytosol] | several | - | - | -
uracil transport in via proton symport | proton [extracellular space] + uracil [extracellular space] => proton [cytosol] + uracil [cytosol] | several | - | g.2710.peg.1264 | -
Uridine Transport in via Proton Symport Reversible | proton [extracellular space] + Uridine [extracellular space] <=> proton [cytosol] + Uridine [cytosol] | several | - | - | -
L-valine transport via ABC system | ATP [cytosol] + Water [cytosol] + L-valine [extracellular space] => ADP [cytosol] + proton [cytosol] + hydrogenphosphate [cytosol] + L-valine [cytosol] | several | - | g.2710.peg.1382 or g.2710.peg.1021 or g.2710.peg.1640 or g.2710.peg.1742 or g.2710.peg.1148 | -
L-valine reversible transport via proton symport | proton [extracellular space] + L-valine [extracellular space] <=> proton [cytosol] + L-valine [cytosol] | several | - | (g.2710.peg.1698 or g.2710.peg.156) or (g.2710.peg.1392 or g.2710.peg.1247) | -
xanthine transport in via proton symport | proton [extracellular space] + Xanthine [extracellular space] => proton [cytosol] + Xanthine [cytosol] | several | - | g.2710.peg.907 | -
zinc transport via ABC system | ATP [cytosol] + Water [cytosol] + Zinc [extracellular space] => ADP [cytosol] + proton [cytosol] + hydrogenphosphate [cytosol] + Zinc [cytosol] | several | 3.6.3.5 | g.2710.peg.147 and unknown gene and g.2710.peg.918 | -
Major Facilitator(MFS) TCDB:2.A.1.14.6 | Chloride [extracellular space] <=> Chloride [cytosol] | several | - | unknown gene | -
cobalt transport in/out via permease (no H+) | Co2+ [cytosol] <=> Co2+ [extracellular space] | several | - | g.2710.peg.547 | -
Cobalt transport via ABC system | ATP [cytosol] + Co2+ [extracellular space] + Water [cytosol] => ADP [cytosol] + Co2+ [cytosol] + proton [cytosol] + hydrogenphosphate [cytosol] | several | - | - | -
Copper transport via ABC system | ATP [cytosol] + Cu2+ [extracellular space] + Water [cytosol] => ADP [cytosol] + Cu2+ [cytosol] + proton [cytosol] + hydrogenphosphate [cytosol] | several | 3.6.3.4 | g.2710.peg.1696 or g.2710.peg.1323 or g.2710.peg.1788 or g.2710.peg.325 | -
Copper export via ATPase | ATP [cytosol] + Cu2+ [cytosol] + Water [cytosol] => ADP [cytosol] + Cu2+ [extracellular space] + proton [cytosol] + hydrogenphosphate [cytosol] | several | 3.6.3, 3.6.3.4 | g.2710.peg.1696 or g.2710.peg.1323 or g.2710.peg.325 or g.2710.peg.1788 | -
potassium transport via uniport reversible (facilitated diffusion) | potassium [extracellular space] <=> potassium [cytosol] | several | - | g.2710.peg.902 | -
potassium proton antiporter irreversible | proton [extracellular space] + potassium [cytosol] => proton [cytosol] + potassium [extracellular space] | several | - | g.2710.peg.1536 or g.2710.peg.1496 or (g.2710.peg.1415 or g.2710.peg.1542) | -
magnesium transport via ABC system | ATP [cytosol] + Water [cytosol] + magnesium [extracellular space] => ADP [cytosol] + proton [cytosol] + magnesium [cytosol] + hydrogenphosphate [cytosol] | several | 3.6.3.2 | unknown gene | -
magnesium transport in/out via permease (no H+) | magnesium [cytosol] <=> magnesium [extracellular space] | several | - | g.2710.peg.547 | -
D-ribose transport out via ABC system | ATP [cytosol] + Water [cytosol] + D-ribose [cytosol] => ADP [cytosol] + proton [cytosol] + hydrogenphosphate [cytosol] + D-ribose [extracellular space] | several | - | g.2710.peg.716 and unknown gene and g.2710.peg.685 and unknown gene | -
D-ribose transport via ABC system | ATP [cytosol] + Water [cytosol] + D-ribose [extracellular space] => ADP [cytosol] + proton [cytosol] + hydrogenphosphate [cytosol] + D-ribose [cytosol] | several | 3.6.3.17 | g.2710.peg.716 and unknown gene and g.2710.peg.685 and unknown gene | -

Subsystem: Transport, extracellular